Metabolic pathways - Flammeovirga yaeyamensis (part 7 of 7)
KEGG pathway fya01100
Organism: Flammeovirga yaeyamensis (Prokaryotes > Bacteria > Bacteroidota > Flammeovirga)
The steps and any description are KEGG's general ones. This genome's genes are matched to them by orthology.

[Further reactions]
  sn-Glycerol 3-phosphate <=> Glycerone phosphate. sn-Glycerol 3-phosphate + NAD+ <=> Glycerone phosphate + NADH + H+ (R00842, EC 1.1.1.94). Catalysed by glycerol-3-phosphate dehydrogenase (NAD(P)+): KMW28_08455.
  sn-Glycerol 3-phosphate <=> Glycerone phosphate. sn-Glycerol 3-phosphate + NADP+ <=> Glycerone phosphate + NADPH + H+ (R00844, EC 1.1.1.94). Catalysed by glycerol-3-phosphate dehydrogenase (NAD(P)+): KMW28_08455.
  sn-Glycerol 3-phosphate <=> Glycerol. ATP + Glycerol <=> ADP + sn-Glycerol 3-phosphate (R00847, EC 2.7.1.30). Catalysed by glycerol kinase: glpK (KMW28_02940).
  sn-Glycerol 3-phosphate <=> Glycerone phosphate. sn-Glycerol 3-phosphate + FAD <=> Glycerone phosphate + FADH2 (R00848, EC 1.1.5.3). Catalysed by glycerol-3-phosphate dehydrogenase: KMW28_11410.
  1,2-Diacyl-sn-glycerol <=> Phosphatidate. ATP + 1,2-Diacyl-sn-glycerol <=> ADP + Phosphatidate (R02240, EC 2.7.1.107). Catalysed by diacylglycerol kinase (ATP): KMW28_23415.
  N-Acetyl-D-glucosamine 6-phosphate <=> N-Acetylmuramic acid 6-phosphate. (R)-Lactate + N-Acetyl-D-glucosamine 6-phosphate <=> N-Acetylmuramic acid 6-phosphate + H2O (R08555, EC 4.2.1.126). Catalysed by N-acetylmuramic acid 6-phosphate etherase: murQ (KMW28_10695).
  1-Aminocyclopropane-1-carboxylate <=> 2-Oxobutanoate. 1-Aminocyclopropane-1-carboxylate + H2O <=> 2-Oxobutanoate + Ammonia (R00997, EC 3.5.99.7). Catalysed by 1-aminocyclopropane-1-carboxylate deaminase: KMW28_00700.
  Taurocholate <=> Cholic acid. Taurocholate + H2O <=> Cholic acid + Taurine (R02797, EC 3.5.1.24). Catalysed by choloylglycine hydrolase: KMW28_05260, KMW28_06095.
  Glycocholate <=> Cholic acid. Glycocholate + H2O <=> Cholic acid + Glycine (R05835, EC 3.5.1.24). Catalysed by choloylglycine hydrolase: KMW28_05260, KMW28_06095.
  Lactosylceramide <=> Globotriaosylceramide. H2O + Globotriaosylceramide <=> D-Galactose + Lactosylceramide (R05961, EC 3.2.1.22). Catalysed by alpha-galactosidase: KMW28_21835, KMW28_24155, KMW28_24495.
  Globotriaosylceramide <=> Globoside. H2O + Globoside <=> N-Acetyl-D-galactosamine + Globotriaosylceramide (R05963, EC 3.2.1.52). Catalysed by hexosaminidase: KMW28_11280, KMW28_14000, KMW28_21895.
  GM3 <=> GM2. GM2 + H2O <=> GM3 + N-Acetyl-D-galactosamine (R06004, EC 3.2.1.52). Catalysed by hexosaminidase: KMW28_11280, KMW28_14000, KMW28_21895.
  5-Dehydro-4-deoxy-D-glucuronate <=> (4S)-4,6-Dihydroxy-2,5-dioxohexanoate (R04383, EC 5.3.1.17). Catalysed by 4-deoxy-L-threo-5-hexosulose-uronate ketol-isomerase: kduI (KMW28_19180).
  4-Deoxy-L-threo-hex-4-enopyranuronate <=> 5-Dehydro-4-deoxy-D-glucuronate (R13196, EC 4.2.99.25). Catalysed by unsaturated pyranuronate lyase: KMW28_03460.
  D-Glucose 6-phosphate <=> D-Glucose. ATP + D-Glucose <=> ADP + D-Glucose 6-phosphate (R00299, EC 2.7.1.2). Catalysed by glucokinase: KMW28_11530, KMW28_19480, KMW28_19490, KMW28_20680.
  D-Glucose 6-phosphate <=> D-Fructose 6-phosphate (R00771, EC 5.3.1.9). Catalysed by glucose-6-phosphate isomerase: pgi; glucose-6-phosphate isomerase, archaeal: KMW28_20670, KMW28_20685.
  Lactosylceramide <=> Glucosylceramide. Lactosylceramide + H2O <=> Glucosylceramide + D-Galactose (R03355, EC 3.2.1.23). Catalysed by beta-galactosidase: KMW28_06420, KMW28_08855, KMW28_08870, KMW28_19145, KMW28_19250, KMW28_22060, KMW28_22445, KMW28_22505, KMW28_22585, KMW28_23280, KMW28_23300, KMW28_23375, KMW28_23385, KMW28_23590, KMW28_23680, KMW28_23745, KMW28_25180, KMW28_25410, KMW28_25705, KMW28_27650, KMW28_27775, KMW28_27800, KMW28_28075, KMW28_28115.
  Lactosylceramide sulfate <=> Gangliotriaosylceramide-II3 sulfate. Gangliotriaosylceramide-II3 sulfate + H2O <=> Lactosylceramide sulfate + N-Acetyl-D-galactosamine (R12963, EC 3.2.1.52). Catalysed by hexosaminidase: KMW28_11280, KMW28_14000, KMW28_21895.
  Lactosylceramide <=> Lactosylceramide sulfate. Lactosylceramide sulfate + H2O <=> Lactosylceramide + Sulfate (R12961, EC 3.1.6.8). Catalysed by arylsulfatase A: KMW28_20815.
  Glutathione <=> Cys-Gly. Glutathione + H2O <=> Cys-Gly + L-Glutamate (R00494, EC 3.4.19.13). Catalysed by gamma-glutamyltranspeptidase / glutathione hydrolase: ggt (KMW28_00895), ggt (KMW28_12280).
  Cys-Gly <=> Glycine + L-Cysteine. Cys-Gly + H2O <=> L-Cysteine + Glycine (R00899, EC 3.4.11.2, 3.4.13.-). Catalysed by aminopeptidase N: KMW28_00690, KMW28_26060; dipeptidase D: pepD (KMW28_10990).
  Glutathione <=> (5-L-Glutamyl)-L-amino acid. Glutathione + L-Amino acid <=> Cys-Gly + (5-L-Glutamyl)-L-amino acid (R01262, EC 2.3.2.2). Catalysed by gamma-glutamyltranspeptidase / glutathione hydrolase: ggt.
  R-S-Glutathione <=> R-S-Cysteinylglycine. R-S-Glutathione + H2O <=> R-S-Cysteinylglycine + L-Glutamate (R03916, EC 2.3.2.2). Catalysed by gamma-glutamyltranspeptidase / glutathione hydrolase: ggt.
  R-S-Cysteinylglycine <=> S-Substituted L-cysteine. R-S-Cysteinylglycine + H2O <=> S-Substituted L-cysteine + Glycine (R04951, EC 3.4.11.2, 3.4.13.-). Catalysed by aminopeptidase N: KMW28_00690, KMW28_26060; dipeptidase D: pepD.
  Glutathione disulfide <=> Glutathione. 2 Glutathione + NADP+ <=> Glutathione disulfide + NADPH + H+ (R00115, EC 1.8.1.7). Catalysed by glutathione reductase (NADPH): KMW28_23125.
  Glutathione disulfide <=> Glutathione. Hydrogen peroxide + 2 Glutathione <=> Glutathione disulfide + 2 H2O (R00274, EC 1.11.1.9). Catalysed by glutathione peroxidase: KMW28_05765, KMW28_11705.
  L-Fucose <=> L-Fuculose (R03163, EC 5.3.1.25, 5.3.1.3). Catalysed by L-fucose/D-arabinose isomerase: KMW28_24585.
  L-Fuculose <=> L-Fuculose 1-phosphate. ATP + L-Fuculose <=> ADP + L-Fuculose 1-phosphate (R03241, EC 2.7.1.51). Catalysed by L-fuculokinase: fucK (KMW28_24590).
  L-Fuculose 1-phosphate <=> Glycerone phosphate. L-Fuculose 1-phosphate <=> Glycerone phosphate + (S)-Lactaldehyde (R02262, EC 4.1.2.17). Catalysed by L-fuculose-phosphate aldolase: KMW28_24555.
  L-Fucono-1,5-lactone <=> L-Fuconate. L-Fucono-1,5-lactone + H2O <=> L-Fuconate (R10689, EC 3.1.1.120). Catalysed by L-fucono-1,5-lactonase: KMW28_25195.
  Nitroalkane <=> Nitrite. Ethylnitronate + Oxygen + Reduced FMN <=> Acetaldehyde + Nitrite + FMN + H2O (R00025, EC 1.13.12.16). Catalysed by nitronate monooxygenase: KMW28_03940.
  Peptide <=> L-Proline. Peptide + H2O <=> L-Proline + Peptide (R00135, EC 3.4.11.5). Catalysed by proline iminopeptidase: KMW28_03700, KMW28_09430.
  4-Hydroxy-2-oxoglutarate <=> Glyoxylate. 4-Hydroxy-2-oxoglutarate <=> Pyruvate + Glyoxylate (R00470, EC 4.1.3.42). Catalysed by 2-dehydro-3-deoxyphosphogluconate aldolase / (4S)-4-hydroxy-2-oxoglutarate aldolase: KMW28_03485, KMW28_19305, KMW28_21360, KMW28_23350, KMW28_27695.
  L-Asparagine <=> L-Aspartate. L-Asparagine + H2O <=> L-Aspartate + Ammonia (R00485, EC 3.5.1.1). Catalysed by L-asparaginase: KMW28_05840; L-asparaginase / beta-aspartyl-peptidase: KMW28_24930.
  L-Asparagine <=> L-Aspartate. ATP + L-Aspartate + L-Glutamine + H2O <=> AMP + Diphosphate + L-Asparagine + L-Glutamate (R00578, EC 6.3.5.4). Catalysed by asparagine synthase (glutamine-hydrolysing): asnB (KMW28_15720).
  ITP <=> IDP. ITP + H2O <=> IDP + Orthophosphate (R00719, EC 3.6.1.73). Catalysed by inosine/xanthosine triphosphatase: yjjX (KMW28_07365).
  ITP <=> IMP. ITP + H2O <=> IMP + Diphosphate (R00720, EC 3.6.1.66). Catalysed by XTP/dITP diphosphohydrolase: KMW28_19895.
  ITP <=> IDP. ATP + IDP <=> ADP + ITP (R00722, EC 2.7.4.6). Catalysed by nucleoside-diphosphate kinase: ndk.
  Ethanol <=> Acetaldehyde. Ethanol + NADP+ <=> Acetaldehyde + NADPH + H+ (R00746, EC 1.1.1.2). Catalysed by alcohol dehydrogenase (NADP+): KMW28_14620.
  Dolichyl phosphate D-mannose <=> GDP-mannose + Dolichyl phosphate. GDP-mannose + Dolichyl phosphate <=> GDP + Dolichyl phosphate D-mannose (R01009, EC 2.4.1.83). Catalysed by dolichol-phosphate mannosyltransferase: KMW28_02100.
  D-Ribose <=> D-Ribose 5-phosphate. ATP + D-Ribose <=> ADP + D-Ribose 5-phosphate (R01051, EC 2.7.1.15). Catalysed by ribokinase: rbsK (KMW28_20950).
  ADP-ribose <=> D-Ribose 5-phosphate. ADP-ribose + H2O <=> AMP + D-Ribose 5-phosphate (R01054, EC 3.6.1.13, 3.6.1.-). Catalysed by ADP-ribose diphosphatase: KMW28_13240.
  Butanoylphosphate <=> Butanoyl-CoA. Butanoyl-CoA + Orthophosphate <=> CoA + Butanoylphosphate (R01174, EC 2.3.1.19). Catalysed by phosphate butyryltransferase: KMW28_04000.
  O-Acetyl-L-homoserine <=> L-Homocysteine. O-Acetyl-L-homoserine + Hydrogen sulfide <=> L-Homocysteine + Acetate (R01287, EC 2.5.1.49). Catalysed by O-acetylhomoserine (thiol)-lyase: KMW28_21130.
  2-Oxosuccinamate <=> Oxaloacetate. 2-Oxosuccinamate + H2O <=> Oxaloacetate + Ammonia (R00348, EC 3.5.1.3). Catalysed by omega-amidase: KMW28_09280.
  1,4-beta-D-Xylan <=> D-Xylose. D-Xylose + 1,4-beta-D-Xylan <=> 1,4-beta-D-Xylan + H2O (R01433, EC 3.2.1.37). Catalysed by xylan 1,4-beta-xylosidase: KMW28_18710, KMW28_19090, KMW28_25425.
  D-Xylose <=> D-Xylulose (R01432, EC 5.3.1.5). Catalysed by xylose isomerase: xylA.
  Cob(I)alamin <=> Cobamide coenzyme. ATP + Cob(I)alamin <=> Triphosphate + Cobamide coenzyme (R01492, EC 2.5.1.17). Catalysed by cob(I)alamin adenosyltransferase: KMW28_16510, KMW28_20420.
  Deoxycytidine <=> dCMP. dCMP + H2O <=> Deoxycytidine + Orthophosphate (R01664, EC 3.1.3.5). Catalysed by 5'-nucleotidase: KMW28_13110; 5'/3'-nucleotidase: surE.
  Deoxycytidine <=> dCMP. ATP + Deoxycytidine <=> ADP + dCMP (R01666, EC 2.7.1.74). Catalysed by deoxyadenosine/deoxycytidine kinase: KMW28_19350, KMW28_19355, KMW28_19360.
  Butanoylphosphate <=> Butanoic acid. ATP + Butanoic acid <=> ADP + Butanoylphosphate (R01688, EC 2.7.2.7). Catalysed by butyrate kinase: buk (KMW28_04005).
  Pyridoxal <=> Pyridoxamine. Pyridoxamine + H2O + Oxygen <=> Pyridoxal + Ammonia + Hydrogen peroxide (R01710, EC 1.4.3.5). Catalysed by pyridoxamine 5'-phosphate oxidase: pdxH.
  Pyridoxal <=> Pyridoxine. Pyridoxine + Oxygen <=> Pyridoxal + Hydrogen peroxide (R01711, EC 1.4.3.5). Catalysed by pyridoxamine 5'-phosphate oxidase: pdxH.
  (R)-S-Lactoylglutathione <=> (R)-Lactate. (R)-S-Lactoylglutathione + H2O <=> Glutathione + (R)-Lactate (R01736, EC 3.1.2.6). Catalysed by hydroxyacylglutathione hydrolase: KMW28_10860, KMW28_12415, KMW28_13640.
  O-Acetyl-L-homoserine <=> L-Homoserine. Acetyl-CoA + L-Homoserine <=> CoA + O-Acetyl-L-homoserine (R01776, EC 2.3.1.31). Catalysed by homoserine O-acetyltransferase/O-succinyltransferase: metX.
  O-Acetyl-L-homoserine <=> L-Homocysteine. O-Acetyl-L-homoserine + Thiosulfate + Thioredoxin + H+ <=> L-Homocysteine + Sulfite + Thioredoxin disulfide + Acetate (R02026). Catalysed by O-acetylhomoserine (thiol)-lyase: KMW28_21130.
  Imidazole-4-acetaldehyde <=> Imidazole-4-acetate. Imidazole-4-acetaldehyde + NAD+ + H2O <=> Imidazole-4-acetate + NADH + H+ (R04065, EC 1.2.1.3). Catalysed by aldehyde dehydrogenase (NAD+): KMW28_00350, KMW28_04380, KMW28_08800.
  N-Methylhistamine <=> Methylimidazole acetaldehyde. N-Methylhistamine + H2O + Oxygen <=> Methylimidazole acetaldehyde + Ammonia + Hydrogen peroxide (R04674, EC 1.4.3.4). Catalysed by monoamine oxidase: KMW28_10265.
  (S)-Lactaldehyde <=> (S)-Lactate. (S)-Lactaldehyde + NAD+ + H2O <=> (S)-Lactate + NADH + H+ (R01446, EC 1.2.1.22). Catalysed by lactaldehyde dehydrogenase / glycolaldehyde dehydrogenase: aldA.
  (S)-Lactaldehyde <=> Methylglyoxal. (S)-Lactaldehyde + NADP+ <=> Methylglyoxal + NADPH + H+ (R02260, EC 1.1.1.283). Catalysed by methylglyoxal/glyoxal reductase: KMW28_08145.
  Nicotinamide-beta-riboside <=> Nicotinamide. Nicotinamide-beta-riboside + Orthophosphate <=> Nicotinamide + alpha-D-Ribose 1-phosphate (R02294, EC 2.4.2.1). Catalysed by purine-nucleoside phosphorylase: KMW28_04705; purine-nucleoside phosphorylase: deoD.
  Nicotinamide-beta-riboside <=> Nicotinamide D-ribonucleotide. Nicotinamide D-ribonucleotide + H2O <=> Nicotinamide-beta-riboside + Orthophosphate (R02323, EC 3.1.3.5). Catalysed by 5'-nucleotidase: KMW28_13110; 5'/3'-nucleotidase: surE.
  Nicotinamide D-ribonucleotide <=> NAD+. ATP + Nicotinamide D-ribonucleotide <=> Diphosphate + NAD+ (R00137, EC 2.7.7.18). Catalysed by nicotinate-nucleotide adenylyltransferase: KMW28_20545.
  L-Rhamnose <=> L-Rhamnulose (R02437, EC 5.3.1.14). Catalysed by L-rhamnose isomerase: KMW28_20850.
  Deoxycytidine <=> Deoxyuridine. Deoxycytidine + H2O <=> Deoxyuridine + Ammonia (R02485, EC 3.5.4.5). Catalysed by cytidine deaminase: cdd.
  Deoxyuridine <=> dUMP. ATP + Deoxyuridine <=> ADP + dUMP (R02099, EC 2.7.1.21). Catalysed by thymidine kinase: KMW28_04565.
  Deoxyuridine <=> dUMP. dUMP + H2O <=> Deoxyuridine + Orthophosphate (R02102, EC 3.1.3.5). Catalysed by 5'-nucleotidase: KMW28_13110; 5'/3'-nucleotidase: surE.
  Deoxyuridine <=> Uracil. Deoxyuridine + Orthophosphate <=> Uracil + 2-Deoxy-D-ribose 1-phosphate (R02484, EC 2.4.2.2, 2.4.2.1). Catalysed by pyrimidine-nucleoside phosphorylase: KMW28_11055; purine-nucleoside phosphorylase: KMW28_04705; purine-nucleoside phosphorylase: deoD.
  (R)-S-Lactoylglutathione <=> Methylglyoxal. (R)-S-Lactoylglutathione <=> Glutathione + Methylglyoxal (R02530, EC 4.4.1.5). Catalysed by lactoylglutathione lyase: KMW28_07060.
  beta-D-Fructose 6-phosphate <=> alpha-D-Glucose 6-phosphate. alpha-D-Glucose 6-phosphate <=> beta-D-Fructose 6-phosphate (R02740, EC 5.3.1.9). Catalysed by glucose-6-phosphate isomerase: pgi; glucose-6-phosphate isomerase, archaeal: KMW28_20670, KMW28_20685.
  2-Deoxy-D-ribose 1-phosphate <=> 2-Deoxy-D-ribose 5-phosphate (R02749, EC 5.4.2.7). Catalysed by phosphopentomutase: KMW28_11065.
  2-Deoxy-D-ribose 5-phosphate <=> D-Glyceraldehyde 3-phosphate. 2-Deoxy-D-ribose 5-phosphate <=> D-Glyceraldehyde 3-phosphate + Acetaldehyde (R01066, EC 4.1.2.4). Catalysed by deoxyribose-phosphate aldolase: deoC (KMW28_11060), KMW28_15060.
  2-Deoxy-D-ribose 5-phosphate <=> Deoxyribose. 2-Deoxy-D-ribose 5-phosphate + ADP <=> Deoxyribose + ATP (R02750, EC 2.7.1.15). Catalysed by ribokinase: rbsK.
  3-Oxoacyl-[acyl-carrier protein] <=> (3R)-3-Hydroxyacyl-[acyl-carrier protein]. (3R)-3-Hydroxyacyl-[acyl-carrier protein] + NADP+ <=> 3-Oxoacyl-[acyl-carrier protein] + NADPH + H+ (R02767, EC 1.1.1.100). Catalysed by 3-oxoacyl-[acyl-carrier protein] reductase: KMW28_03470, KMW28_06835, KMW28_09910, fabG.
  (3R)-3-Hydroxyacyl-[acyl-carrier protein] <=> trans-2,3-Dehydroacyl-[acyl-carrier protein]. (3R)-3-Hydroxyacyl-[acyl-carrier protein] <=> trans-2,3-Dehydroacyl-[acyl-carrier protein] + H2O (R10208, EC 4.2.1.59). Catalysed by UDP-3-O-[3-hydroxymyristoyl] N-acetylglucosamine deacetylase / 3-hydroxyacyl-[acyl-carrier-protein] dehydratase: KMW28_17900.
  UDP-N-acetylmuramoyl-L-alanine <=> UDP-N-acetylmuramoyl-L-alanyl-D-glutamate. ATP + UDP-N-acetylmuramoyl-L-alanine + D-Glutamate <=> ADP + Orthophosphate + UDP-N-acetylmuramoyl-L-alanyl-D-glutamate (R02783, EC 6.3.2.9). Catalysed by UDP-N-acetylmuramoylalanine--D-glutamate ligase: murD (KMW28_07285).
  UDP-N-acetylmuramoyl-L-alanyl-gamma-D-glutamyl-L-lysine <=> UDPMurNAc(oyl-L-Ala-D-gamma-Glu-L-Lys-D-Ala-D-Ala). ATP + UDP-N-acetylmuramoyl-L-alanyl-gamma-D-glutamyl-L-lysine + D-Alanyl-D-alanine <=> ADP + Orthophosphate + UDPMurNAc(oyl-L-Ala-D-gamma-Glu-L-Lys-D-Ala-D-Ala) (R04573, EC 6.3.2.10). Catalysed by Alr-MurF fusion protein: KMW28_06335; UDP-N-acetylmuramoyl-tripeptide--D-alanyl-D-alanine ligase: KMW28_10405.
  UDPMurNAc(oyl-L-Ala-D-gamma-Glu-L-Lys-D-Ala-D-Ala) <=> MurAc(oyl-L-Ala-D-gamma-Glu-L-Lys-D-Ala-D-Ala)-diphospho-undecaprenol. UDPMurNAc(oyl-L-Ala-D-gamma-Glu-L-Lys-D-Ala-D-Ala) + di-trans,poly-cis-Undecaprenyl phosphate <=> UMP + MurAc(oyl-L-Ala-D-gamma-Glu-L-Lys-D-Ala-D-Ala)-diphospho-undecaprenol (R05629, EC 2.7.8.13). Catalysed by phospho-N-acetylmuramoyl-pentapeptide-transferase: mraY.
  MurAc(oyl-L-Ala-D-gamma-Glu-L-Lys-D-Ala-D-Ala)-diphospho-undecaprenol <=> Undecaprenyl-diphospho-N-acetylmuramoyl-(N-acetylglucosamine)-L-alanyl-gamma-D-glutamyl-L-lysyl-D-alanyl-D-alanine. MurAc(oyl-L-Ala-D-gamma-Glu-L-Lys-D-Ala-D-Ala)-diphospho-undecaprenol + UDP-N-acetyl-alpha-D-glucosamine <=> Undecaprenyl-diphospho-N-acetylmuramoyl-(N-acetylglucosamine)-L-alanyl-gamma-D-glutamyl-L-lysyl-D-alanyl-D-alanine + UDP (R05662, EC 2.4.1.227). Catalysed by UDP-N-acetylglucosamine--N-acetylmuramyl-(pentapeptide) pyrophosphoryl-undecaprenol N-acetylglucosamine transferase: murG.
  XTP <=> Xanthosine 5'-phosphate. XTP + H2O <=> Xanthosine 5'-phosphate + Diphosphate (R02720, EC 3.6.1.66). Catalysed by XTP/dITP diphosphohydrolase: KMW28_19895.
  5-Hydroxyindoleacetaldehyde <=> Serotonin. Serotonin + H2O + Oxygen <=> 5-Hydroxyindoleacetaldehyde + Ammonia + Hydrogen peroxide (R02908, EC 1.4.3.4). Catalysed by monoamine oxidase: KMW28_10265.
  Pantetheine <=> Pantetheine 4'-phosphate. ATP + Pantetheine <=> ADP + Pantetheine 4'-phosphate (R02971, EC 2.7.1.33). Catalysed by type III pantothenate kinase: KMW28_04090.
  UDP-N-acetylmuramoyl-L-alanine <=> UDP-N-acetylmuramate. ATP + UDP-N-acetylmuramate + L-Alanine <=> ADP + Orthophosphate + UDP-N-acetylmuramoyl-L-alanine (R03193, EC 6.3.2.8). Catalysed by UDP-N-acetylmuramate--alanine ligase: KMW28_16135.
  4-Trimethylammoniobutanal <=> 4-Trimethylammoniobutanoate. 4-Trimethylammoniobutanal + NAD+ + H2O <=> 4-Trimethylammoniobutanoate + NADH + H+ (R03283, EC 1.2.1.3). Catalysed by aldehyde dehydrogenase (NAD+): KMW28_00350, KMW28_04380, KMW28_08800.
  3'-AMP <=> Adenosine. 3'-AMP + H2O <=> Adenosine + Orthophosphate (R01562, EC 3.1.3.6). Catalysed by 5'/3'-nucleotidase: surE.
  3'-UMP <=> Uridine. 3'-UMP + H2O <=> Uridine + Orthophosphate (R01877, EC 3.1.3.6). Catalysed by 5'/3'-nucleotidase: surE.
  Carbamate <=> Carbamoyl phosphate. ATP + Carbamate <=> ADP + Carbamoyl phosphate (R01395, EC 6.3.5.5). Catalysed by carbamoyl-phosphate synthase large subunit: carB; carbamoyl-phosphate synthase small subunit: carA.
  D-Allose 6-phosphate <=> D-Allulose 6-phosphate (R09030, EC 5.3.1.6). Catalysed by ribose 5-phosphate isomerase B: rpiB.
  L-Selenocysteine <=> L-Alanine + Hydrogen selenide. L-Selenocysteine + Reduced acceptor <=> Hydrogen selenide + L-Alanine + Acceptor (R03599, EC 4.4.1.16). Catalysed by cysteine desulfurase / selenocysteine lyase: KMW28_18890.
  Glutaminyl-tRNA <=> L-Glutamine. ATP + L-Glutamine + tRNA(Gln) <=> AMP + Diphosphate + Glutaminyl-tRNA (R03652, EC 6.1.1.18). Catalysed by glutaminyl-tRNA synthetase: KMW28_14055.
  Aminoacetone <=> Methylglyoxal. Aminoacetone + H2O + Oxygen <=> Methylglyoxal + Ammonia + Hydrogen peroxide (R02529, EC 1.4.3.4). Catalysed by monoamine oxidase: KMW28_10265.
  Phylloquinone <=> Phylloquinol. Phylloquinone + NADH + H+ <=> Phylloquinol + NAD+ (R03816, EC 1.6.5.2). Catalysed by NAD(P)H dehydrogenase (quinone): KMW28_05955; NAD(P)H dehydrogenase (quinone): KMW28_26250.
  Glutaminyl-tRNA <=> L-Glutamyl-tRNA(Gln). Glutaminyl-tRNA + L-Glutamate + Orthophosphate + ADP <=> L-Glutamyl-tRNA(Gln) + L-Glutamine + ATP + H2O (R03905, EC 6.3.5.7). Catalysed by aspartyl-tRNA(Asn)/glutamyl-tRNA(Gln) amidotransferase subunit A: gatA (KMW28_02680); aspartyl-tRNA(Asn)/glutamyl-tRNA(Gln) amidotransferase subunit B: gatB (KMW28_03965); aspartyl-tRNA(Asn)/glutamyl-tRNA(Gln) amidotransferase subunit C: gatC (KMW28_19405).
  3'-CMP <=> Cytidine. 3'-CMP + H2O <=> Cytidine + Orthophosphate (R02370, EC 3.1.3.6). Catalysed by 5'/3'-nucleotidase: surE.
  Globoside <=> alpha-D-Galactosyl-(1->4)-beta-D-galactosyl-(1->4)-beta-D-glucosyl-(1<->1)-ceramide. alpha-D-Galactosyl-(1->4)-beta-D-galactosyl-(1->4)-beta-D-glucosyl-(1<->1)-ceramide + N-Acetyl-D-galactosamine <=> Globoside + H2O (R04184, EC 3.2.1.52). Catalysed by hexosaminidase: KMW28_11280, KMW28_14000, KMW28_21895.
  alpha-D-Galactosyl-(1->4)-beta-D-galactosyl-(1->4)-beta-D-glucosyl-(1<->1)-ceramide <=> Lactosylceramide. alpha-D-Galactosyl-(1->4)-beta-D-galactosyl-(1->4)-beta-D-glucosyl-(1<->1)-ceramide + H2O <=> D-Galactose + Lactosylceramide (R03618, EC 3.2.1.22). Catalysed by alpha-galactosidase: KMW28_21835, KMW28_24155, KMW28_24495.
  2-Methylbut-2-enoyl-CoA <=> (S)-2-Methylbutanoyl-CoA. (S)-2-Methylbutanoyl-CoA + Acceptor <=> 2-Methylbut-2-enoyl-CoA + Reduced acceptor (R03172, EC 1.3.8.1). Catalysed by butyryl-CoA dehydrogenase: KMW28_02465.
  N-Acetyl-D-galactosaminyl-(N-acetylneuraminyl)-D-galactosyl-D-glucosylceramide <=> GM3. N-Acetyl-D-galactosaminyl-(N-acetylneuraminyl)-D-galactosyl-D-glucosylceramide + H2O <=> GM3 + N-Acetyl-D-galactosamine (R04586, EC 3.2.1.52). Catalysed by hexosaminidase: KMW28_11280, KMW28_14000, KMW28_21895.
  Phenylpropanoate <=> cis-3-(Carboxy-ethyl)-3,5-cyclo-hexadiene-1,2-diol. Phenylpropanoate + Oxygen + NADH + H+ <=> cis-3-(Carboxy-ethyl)-3,5-cyclo-hexadiene-1,2-diol + NAD+ (R06782, EC 1.14.12.19). Catalysed by 3-phenylpropionate/trans-cinnamate dioxygenase ferredoxin reductase component: KMW28_05670.
  5-Hydroxyindoleacetaldehyde <=> 5-Hydroxyindoleacetate. 5-Hydroxyindoleacetaldehyde + NAD+ + H2O <=> 5-Hydroxyindoleacetate + H+ + NADH (R04903, EC 1.2.1.3). Catalysed by aldehyde dehydrogenase (NAD+): KMW28_00350, KMW28_04380, KMW28_08800.
  5-Hydroxykynurenamine <=> 4,6-Dihydroxyquinoline. 5-Hydroxykynurenamine + H2O + Oxygen <=> 4,6-Dihydroxyquinoline + Ammonia + Hydrogen peroxide + H2O (R04908, EC 1.4.3.4). Catalysed by monoamine oxidase: KMW28_10265.
  5-Hydroxykynurenamine <=> 5-Hydroxykynurenine. 5-Hydroxykynurenamine + CO2 <=> 5-Hydroxykynurenine (R04909, EC 4.1.1.28). Catalysed by aromatic-L-amino-acid/L-tryptophan decarboxylase: KMW28_24365.
  L-Selenocystathionine <=> Selenohomocysteine. L-Selenocystathionine + H2O <=> Selenohomocysteine + Ammonia + Pyruvate (R04941, EC 4.4.1.13). Catalysed by cysteine-S-conjugate beta-lyase: KMW28_19545; cysteine-S-conjugate beta-lyase: KMW28_13620.
  Selenohomocysteine <=> L-Selenomethionine. Selenohomocysteine + 5-Methyltetrahydropteroyltri-L-glutamate <=> L-Selenomethionine + Tetrahydropteroyltri-L-glutamate (R09365, EC 2.1.1.13, 2.1.1.14). Catalysed by 5-methyltetrahydrofolate--homocysteine methyltransferase: metH; 5-methyltetrahydropteroyltriglutamate--homocysteine methyltransferase: metE.
  L-Selenomethionine <=> Selenomethionyl-tRNA(Met). ATP + L-Selenomethionine + tRNA(Met) <=> AMP + Diphosphate + Selenomethionyl-tRNA(Met) (R04773, EC 6.1.1.10). Catalysed by methionyl-tRNA synthetase: metG (KMW28_00370).
  D-Urobilinogen <=> Bilirubin beta-diglucuronide. Bilirubin beta-diglucuronide + 2 H2O + 3 Reduced acceptor <=> D-Urobilinogen + 2 D-Glucuronate + 3 Acceptor (R04979, EC 3.2.1.31). Catalysed by beta-glucuronidase: KMW28_06465.
  GA2 <=> Lactosylceramide. GA2 + H2O <=> Lactosylceramide + N-Acetyl-D-galactosamine (R03492, EC 3.2.1.52). Catalysed by hexosaminidase: KMW28_11280, KMW28_14000, KMW28_21895.
  Guanosine 3'-phosphate <=> Guanosine. Guanosine 3'-phosphate + H2O <=> Guanosine + Orthophosphate (R02148, EC 3.1.3.6). Catalysed by 5'/3'-nucleotidase: surE.
  trans-3-Chloroacrylic acid <=> trans-3-Chloroallyl aldehyde. trans-3-Chloroallyl aldehyde + H2O <=> trans-3-Chloroacrylic acid + 2 H+ (R05237, EC 1.2.1.3). Catalysed by aldehyde dehydrogenase (NAD+): KMW28_00350, KMW28_04380, KMW28_08800.
  cis-3-Chloroacrylic acid <=> cis-3-Chloroallyl aldehyde. cis-3-Chloroallyl aldehyde + H2O <=> cis-3-Chloroacrylic acid + 2 H+ (R05238, EC 1.2.1.3). Catalysed by aldehyde dehydrogenase (NAD+): KMW28_00350, KMW28_04380, KMW28_08800.
  Chloroacetic acid <=> Chloroacetaldehyde. Chloroacetaldehyde + NAD+ + H2O <=> Chloroacetic acid + NADH + H+ (R05286, EC 1.2.1.3). Catalysed by aldehyde dehydrogenase (NAD+): KMW28_00350, KMW28_04380, KMW28_08800.
  Chloroacetic acid <=> Glycolate. Chloroacetic acid + H2O <=> Glycolate + Hydrochloric acid (R05287, EC 3.8.1.2). Catalysed by 2-haloacid dehalogenase: KMW28_03730.
  cis-2-Chloro-4-carboxymethylenebut-2-en-1,4-olide <=> 2-Chloromaleylacetate. cis-2-Chloro-4-carboxymethylenebut-2-en-1,4-olide + H2O <=> 2-Chloromaleylacetate (R05511, EC 3.1.1.45). Catalysed by carboxymethylenebutenolidase: KMW28_20205.
  L-Allothreonine <=> Glycine. L-Allothreonine <=> Glycine + Acetaldehyde (R06171, EC 4.1.2.48). Catalysed by threonine aldolase: KMW28_02205.
  4-Fluoromuconolactone <=> 2-Maleylacetate. 4-Fluoromuconolactone + H2O <=> 2-Maleylacetate + Hydrofluoric acid (R08121, EC 3.1.1.45). Catalysed by carboxymethylenebutenolidase: KMW28_20205.
  Linamarin <=> Acetone cyanohydrin. Linamarin + H2O <=> Acetone cyanohydrin + beta-D-Glucose (R10040, EC 3.2.1.21). Catalysed by beta-glucosidase: KMW28_03920, KMW28_04805, KMW28_05140, bglX, KMW28_06670, KMW28_15350, KMW28_21435, KMW28_22175, KMW28_23295, KMW28_23620, KMW28_23675, KMW28_24965, KMW28_25400, KMW28_25415, KMW28_25645, KMW28_25655, KMW28_25670, KMW28_26455, KMW28_28220.
  L-Allothreonine <=> L-2-Amino-3-oxobutanoic acid. L-Allothreonine + NADP+ <=> L-2-Amino-3-oxobutanoic acid + NADPH + H+ (R10851, EC 1.1.1.381). Catalysed by 3-hydroxy acid dehydrogenase / malonic semialdehyde reductase: KMW28_16060.
  (S)-2-Aminobutanoate <=> 2-Oxobutanoate. (S)-2-Aminobutanoate + 2-Oxoglutarate <=> 2-Oxobutanoate + L-Glutamate (R10991, EC 2.6.1.42). Catalysed by branched-chain amino acid aminotransferase: KMW28_06990, ilvE, KMW28_17760.
  (S)-2-Aminobutanoate <=> gamma-L-Glutamyl-L-2-aminobutyrate. ATP + L-Glutamate + (S)-2-Aminobutanoate <=> ADP + Orthophosphate + gamma-L-Glutamyl-L-2-aminobutyrate (R10993, EC 6.3.2.2). Catalysed by glutamate---cysteine ligase: gshAB.
  H. pylori KDO2-lipid IVA <=> Stearoyl-KDO2-lipid IVA. Octadecanoyl-[acyl-carrier protein] + H. pylori KDO2-lipid IVA <=> Stearoyl-KDO2-lipid IVA + Acyl-carrier protein (R12193, EC 2.3.1.-). Catalysed by Kdo2-lipid IVA lauroyltransferase/acyltransferase: KMW28_00630, KMW28_05990, KMW28_10300, KMW28_13380.
  Daidzin <=> Daidzein. Daidzin + H2O <=> Daidzein + beta-D-Glucose (R13051, EC 3.2.1.21). Catalysed by beta-glucosidase: KMW28_03920, KMW28_04805, KMW28_05140, bglX, KMW28_06670, KMW28_15350, KMW28_21435, KMW28_22175, KMW28_23295, KMW28_23620, KMW28_23675, KMW28_24965, KMW28_25400, KMW28_25415, KMW28_25645, KMW28_25655, KMW28_25670, KMW28_26455, KMW28_28220.
  Acyl-[acyl-carrier protein] + Malonyl-[acyl-carrier protein] <=> 3-Oxoacyl-[acyl-carrier protein] + CO2 + Acyl-carrier protein (R02768, EC 2.3.1.179). Catalysed by 3-oxoacyl-[acyl-carrier-protein] synthase II: fabF.

[Other genes on the map]
  KMW28_17640: c-type cytochrome [K00406]
  KMW28_17650: cbb3-type cytochrome c oxidase subunit 3 [K00407]
  KMW28_02780: acyl-CoA desaturase [K00507; EC 1.14.19.1]
  atpB (KMW28_03025): F0F1 ATP synthase subunit A [K02108]
  atpF (KMW28_03035): F0F1 ATP synthase subunit B [K02109]
  atpE (KMW28_03030): ATP synthase F0 subunit C [K02110]
  atpA (KMW28_03045): F0F1 ATP synthase subunit alpha [K02111; EC 7.1.2.2, 7.2.2.1]
  atpD (KMW28_01800): F0F1 ATP synthase subunit beta [K02112; EC 7.1.2.2, 7.2.2.1]
  atpH (KMW28_03040): ATP synthase F1 subunit delta [K02113]
  KMW28_01795: F0F1 ATP synthase subunit epsilon [K02114]
  atpG (KMW28_03050): ATP synthase F1 subunit gamma [K02115]
  KMW28_07895: cbb3-type cytochrome c oxidase subunit I [K02274; EC 7.1.1.9]
  KMW28_07890: cytochrome c oxidase subunit II [K02275; EC 7.1.1.9]
  KMW28_09855: cytochrome c oxidase subunit 3 [K02276; EC 7.1.1.9]
  KMW28_09860: cytochrome c oxidase subunit 3 [K02276; EC 7.1.1.9]
  KMW28_09865: cytochrome C oxidase subunit IV family protein [K02277; EC 7.1.1.9]
  nagB (KMW28_17770): glucosamine-6-phosphate deaminase [K02564; EC 3.5.99.6]
  KMW28_26650: ferredoxin-NADP reductase [K02641; EC 1.18.1.2]
  KMW28_08765: glycosyltransferase family 9 protein [K02843; EC 2.4.99.24]
  KMW28_07490: NapC/NirT family cytochrome c [K03532]
  KMW28_07300: transpeptidase family protein [K03587; EC 3.4.16.4]
  KMW28_19830: transglycosylase domain-containing protein [K03814; EC 2.4.99.28]
  KMW28_03000: transglycosylase domain-containing protein [K05366; EC 2.4.99.28, 3.4.16.4]
  KMW28_14850: transglycosylase domain-containing protein [K05366; EC 2.4.99.28, 3.4.16.4]
  pbpC (KMW28_04100): penicillin-binding protein 1C [K05367; EC 2.4.99.28]
  mrdA (KMW28_01195): penicillin-binding protein 2 [K05515; EC 3.4.16.4]
  dacB (KMW28_02570): D-alanyl-D-alanine carboxypeptidase/D-alanyl-D-alanine-endopeptidase [K07259; EC 3.4.16.4, 3.4.21.-]
  KMW28_12265: D-alanyl-D-alanine carboxypeptidase family protein [K07260; EC 3.4.17.14]
  crtI (KMW28_08635): phytoene desaturase [K10210; EC 1.14.99.44]
  ccoN (KMW28_17655): cytochrome-c oxidase, cbb3-type subunit I [K15862; EC 7.1.1.9]

[Modules complete in this genome]
  Valine/isoleucine biosynthesis, pyruvate => valine / 2-oxobutanoate => isoleucine (M00019)
  Cysteine biosynthesis, serine => cysteine (M00021)
  Tryptophan biosynthesis, chorismate => tryptophan (M00023)
  Tetrahydrofolate biosynthesis, GTP => THF (M00126)
  C10-C20 isoprenoid biosynthesis, bacteria (M00364)
  Histidine biosynthesis, PRPP => histidine (M00026)
  Methionine degradation (M00035)
  De novo purine biosynthesis, PRPP + glutamine => IMP (M00048)
  Adenine ribonucleotide biosynthesis, IMP => ADP,ATP (M00049)
  Guanine ribonucleotide biosynthesis, IMP => GDP,GTP (M00050)
  Pyrimidine ribonucleotide biosynthesis, UMP => UDP/UTP,CDP/CTP (M00052)
  Cytochrome c oxidase, cbb3-type (M00156)
  Deoxyribonucleotide biosynthesis, ADP/GDP/CDP/UDP => dATP/dGTP/dCTP/dUTP (M00053)
  beta-Oxidation, acyl-CoA synthesis (M00086)
  Polyamine biosynthesis, arginine => agmatine => putrescine => spermidine (M00133)
  ADP-LDmanHep biosynthesis, sedoheptulose-7P => ADP-LDmanHep (M00064)
  C1-unit interconversion, prokaryotes (M00140)
  Histidine degradation, histidine => N-formiminoglutamate => glutamate (M00045)
  Citrate cycle, first carbon oxidation, oxaloacetate => 2-oxoglutarate (M00010)
  Citrate cycle, second carbon oxidation, 2-oxoglutarate => oxaloacetate (M00011)
  Glyoxylate cycle (M00012)
  Glycolysis, core module involving three-carbon compounds (M00002)
  Gluconeogenesis, oxaloacetate => fructose-6P (M00003)
  PRPP biosynthesis, ribose-5P => PRPP (M00005)
  Glycolysis (Embden-Meyerhof pathway), glucose => pyruvate (M00001)
  NAD biosynthesis, aspartate => quinolinate => NAD (M00115)
  Pentose phosphate pathway, non-oxidative phase, fructose-6P => ribose-5P (M00007)
  Citrate cycle (TCA cycle, Krebs cycle) (M00009)
  Proline biosynthesis, glutamate => proline (M00015)
  Threonine biosynthesis, aspartate => homoserine => threonine (M00018)
  Coenzyme A biosynthesis, pantothenate => CoA (M00120)
  Heme biosynthesis, plants and bacteria, glutamate => heme (M00121)
  Biotin biosynthesis, pimeloyl-ACP/CoA => biotin (M00123)
  C5 isoprenoid biosynthesis, non-mevalonate pathway (M00096)
  Lycopene biosynthesis, geranylgeranyl-PP => lycopene (M00097)
  Assimilatory sulfate reduction, sulfate => H2S (M00176)
  Cytochrome c oxidase, prokaryotes (M00155)
  Glycine cleavage system (M00621)
  Galactose degradation, Leloir pathway, galactose => alpha-D-glucose-1P (M00632)
  UDP-Gal biosynthesis, Gal => UDP-Gal (M00554)
  Isoleucine biosynthesis, threonine => 2-oxobutanoate => isoleucine (M00570)
  Galacturonate degradation, bacteria, galacturonate => pyruvate + glyceraldehyde-3P (M00631)
  F-type ATPase, prokaryotes and chloroplasts (M00157)
  Phosphate acetyltransferase-acetate kinase pathway, acetyl-CoA => acetate (M00579)
  Leucine biosynthesis, 2-oxoisovalerate => 2-oxoisocaproate (M00432)
  Fatty acid biosynthesis, initiation (M00082)
  Fatty acid biosynthesis, elongation (M00083)
  CAM (Crassulacean acid metabolism), dark (M00168)
  Pyruvate oxidation, pyruvate => acetyl-CoA (M00307)
  Phosphatidylethanolamine (PE) biosynthesis, PA => PS => PE (M00093)
  Glycogen degradation, glycogen => glucose-6P (M00855)
  dTDP-L-Rha biosynthesis, Glc-1P => dTDP-L-Rha (M00793)
  Lipoic acid biosynthesis, plants and bacteria, octanoyl-ACP => dihydrolipoyl-E2/H (M00881)
  Molybdenum cofactor biosynthesis, GTP => molybdenum cofactor (M00880)
  Proline degradation, proline => glutamate (M00970)
  Proline metabolism (M00972)
  GDP-L-Fuc biosynthesis, GDP-Man => GDP-L-Fuc (M01016)
  UDP-GalNAcA biosynthesis, UDP-GlcNAc => UDP-GalNAcA (M01036)
  UDP-GlcA/GalA biosynthesis, UDP-Glc => UDP-GlcA => UDP-GalA (M00999)
  UDP-Galf biosynthesis, UDP-Glc => UDP-Galf (M01004)
  GDP-Man biosynthesis, Fru-6P => GDP-Man (M01000)
